Path2Models BMID000000142463: Tropane, piperidine and pyridine alkaloid biosynthesis
Organism: Wolbachia endosymbiont of Drosophila simulans wHa
2 reactions and 1 gene.
The model assigns no subsystems; reactions are grouped by the KEGG pathway of their KEGG reaction, so a group may be only a fragment of its pathway. Arrows are two-way because the pipeline did not curate directions.

- 2-oxoglutarate + L-phenylalanine ⇌ keto-phenylpyruvate + L-glutamate in the intracellular. L-Phenylalanine:2-oxoglutarate aminotransferase (EC 2.6.1.1, 2.6.1.24, 2.6.1.42, 2.6.1.5, 2.6.1.57, 2.6.1.58, 2.6.1.60, 2.6.1.7, 2.6.1.9), encoded by wHa_08620.
- pyruvate + L-phenylalanine ⇌ keto-phenylpyruvate + L-alanine zwitterion in the intracellular. L-phenylalanine:pyruvate aminotransferase (EC 2.6.1.58), encoded by wHa_08620.